nicotine biosynthesis in an organism or community that the file does not name
Subsystem of 4_gapfilling_aucome (AuReMe/MeneVal), a genome-scale metabolic model of an organism or community that the file does not name. It holds 3 reactions and 3 genes.

1. L-aspartate oxidase (L-ASPARTATE-OXID-RXN)
   L-aspartate + dioxygen → H+ + 2-iminosuccinate + hydrogen peroxide  (cytosol)
   Genes: (c3098) or (c0825)

2. Quinolinate synthetase A (QUINOLINATE-SYNTHA-RXN)
   2-iminosuccinate + glycerone phosphate → quinolinate + 2 H2O + phosphate  (cytosol)
   Genes: c0825

3. Nicotinate-nucleotide pyrophosphorylase (carboxylating) (QUINOPRIBOTRANS-RXN)
   5-phospho-α-D-ribose 1-diphosphate + quinolinate + 2 H+ → β-nicotinate D-ribonucleotide + diphosphate + CO2  (cytosol)
   Genes: c0128

Genes: c3098, c0825, c0128